AGORA2 Staphylococcus aureus M1466: Inositol phosphate metabolism
Organism: Staphylococcus aureus M1466
3 reactions and 1 gene.

1. Myo-Inositol 1-Phosphatase, EC 3.1.3.25
   H2O + 1D-myo-inositol 1-phosphate(2-) -> myo-inositol + phosphate  (cytosol)
   Genes: I896_RS13570

2. Myo-Inositol 3-Phosphatase, EC 3.1.3.25
   H2O + 1D-myo-inositol 3-phosphate(2-) -> myo-inositol + phosphate  (cytosol)
   Genes: I896_RS13570

3. Myo-Inositol 4-Phosphatase, EC 3.1.3.25
   H2O + 1D-myo-inositol 4-phosphate(2-) -> myo-inositol + phosphate  (cytosol)
   Genes: I896_RS13570